One subsystem of SRR9220113.asm1 (Gibbons-Lab/2021_microbiome_course_data), a genome-scale metabolic model of an organism or community that the file does not name: 32 reactions and 62 genes.
The model file names no subsystems; reactions are grouped by the subsystem or pathway that their identifiers have in BiGG, VMH, KEGG or MetaCyc, so a group may be only a fragment of its pathway.

1. 6-phospho-beta-glucosidase, EC 3.2.1.86
   H2O + Salicin 6-phosphate <=> 2-(Hydroxymethyl)phenol + D-Glucose 6-phosphate  (cytosol)
   Genes: k141_139_24

2. Glucose-6-phosphate phosphatase, EC 3.1.3.58, 3.1.3.9
   D-Glucose 6-phosphate + H2O => D-Glucose + Phosphate  (cytosol)
   Genes: k141_100_58 or k141_127_57 or k141_144_106

3. GalMr_2
   Alpha D-glucose <=> D-Glucose  (cytosol)

4. Hexokinase (D-glucose:ATP), EC 2.7.1.1, 2.7.1.2
   ATP + D-Glucose => ADP + D-Glucose 6-phosphate + H+  (cytosol)
   Genes: k141_132_6 or k141_167_13 or k141_287_25

5. Glucose-6-phosphate isomerase, EC 5.3.1.9
   D-Glucose 6-phosphate <=> D-Fructose 6-phosphate  (cytosol)
   Genes: k141_302_2

6. Fructose 6-phosphate aldolase, EC 4.1.2
   D-Fructose 6-phosphate <=> Dihydroxyacetone + Glyceraldehyde 3-phosphate  (cytosol)
   Genes: k141_127_54 or k141_6_52

7. Fructose-bisphosphate aldolase, EC 4.1.2.13
   D-Fructose 1,6-bisphosphate <=> Dihydroxyacetone phosphate + Glyceraldehyde 3-phosphate  (cytosol)
   Genes: k141_158_13 or k141_250_41 or k141_263_3 or k141_271_4 or k141_290_7 or k141_37_81

8. Triose-phosphate isomerase, EC 5.3.1.1
   Dihydroxyacetone phosphate <=> Glyceraldehyde 3-phosphate  (cytosol)
   Genes: k141_263_4 or k141_6_21

9. Glyceraldehyde-3-phosphate dehydrogenase, EC 1.2.1.12, 1.2.1.59
   Glyceraldehyde 3-phosphate + NAD+ + Phosphate <=> 3-Phospho-D-glyceroyl phosphate + H+ + NADH  (cytosol)
   Genes: k141_263_5 or k141_37_87 or k141_4_10

10. Glyceraldehyde-3-phosphate dehydrogenase (NAD(P)+) (phosphorylating), EC 1.2.1.13, 1.2.1.59
   3-Phospho-D-glyceroyl phosphate + H+ + NADPH => Glyceraldehyde 3-phosphate + NADP+ + Phosphate  (cytosol)
   Genes: k141_263_5 or k141_4_10

11. GD3P2
   Glyceraldehyde 3-phosphate + H2O + NADP+ => 3-Phospho-D-glycerate + 2 H+ + NADPH  (cytosol)
   Genes: k141_149_12

12. Phosphoglycerate kinase, EC 2.7.2.3
   3-Phospho-D-glycerate + ATP <=> 3-Phospho-D-glyceroyl phosphate + ADP  (cytosol)
   Genes: k141_263_4

13. Phosphoglycerate mutase, EC 5.4.2.1, 5.4.2.11, 5.4.2.12
   D-Glycerate 2-phosphate <=> 3-Phospho-D-glycerate  (cytosol)
   Genes: k141_127_127 or k141_187_16 or k141_290_51

14. Glucose 6 phosphate isomerase, EC 5.3.1.9
   Beta D glucose 6 phosphate <=> D-Fructose 6-phosphate  (cytosol)
   Genes: k141_302_2

15. Phosphofructokinase, EC 2.7.1.11
   ATP + D-Fructose 6-phosphate => ADP + D-Fructose 1,6-bisphosphate + H+  (cytosol)
   Genes: k141_37_31 or k141_6_18 or (k141_37_31 and k141_6_18)

16. Fructose-bisphosphatase, EC 3.1.3.11
   D-Fructose 1,6-bisphosphate + H2O => D-Fructose 6-phosphate + Phosphate  (cytosol)
   Genes: k141_252_20 or k141_258_12 or k141_263_13 or k141_28_18 or k141_322_12 or k141_6_27

17. Glucose-6-phosphateisomerase,glycosome
   Alpha-D-glucose 6 phosphate <=> D-Fructose 6-phosphate  (cytosol)
   Genes: k141_302_2

18. Alcohol dehydrogenase (ethanol, NADP), EC 1.1.1.1, 1.1.1.184, 1.1.1.2, 1.1.1.21, 1.1.1.71
   Ethanol + NADP+ <=> Acetaldehyde + H+ + NADPH  (cytosol)
   Genes: k141_133_24 or k141_162_10 or k141_269_23 or k141_322_24 or k141_76_5

19. Enolase, EC 4.2.1.11
   D-Glycerate 2-phosphate <=> H2O + Phosphoenolpyruvate  (cytosol)
   Genes: k141_304_97

20. Pyruvate kinase, EC 2.7.1.40
   ADP + H+ + Phosphoenolpyruvate => ATP + Pyruvate  (cytosol)
   Genes: k141_156_47 or k141_287_49 or k141_294_20

21. L-lactate dehydrogenase, EC 1.1.1.27
   L-Lactate + NAD+ <=> H+ + NADH + Pyruvate  (cytosol)
   Genes: k141_158_38 or k141_290_58

22. Pyruvate dehydrogenase, EC 1.2.1.51, 1.2.4.1, 1.8.1.4, 2.3.1.12
   CoA + NAD+ + Pyruvate => Acetyl-CoA + CO2 + NADH  (cytosol)
   Genes: k141_289_21 or (k141_261_3 and k141_289_22) or (k141_289_21 and k141_289_22) or (k141_289_23 and k141_98_8) or (k141_261_3 and k141_289_23 and k141_98_8) or (k141_289_21 and k141_289_22 and k141_289_23)

23. Pyruvate-ferredoxin oxidoreductase, EC 1.2.7.1, 1.2.7.11
   CoA + 2 Oxidized ferredoxin + Pyruvate => Acetyl-CoA + CO2 + 2 Reduced ferredoxin + H+  (cytosol)
   Genes: k141_265_7

24. Phosphoenolpyruvate synthase, EC 2.7.9.2
   ATP + H2O + Pyruvate => AMP + 2 H+ + Phosphoenolpyruvate + Phosphate  (cytosol)
   Genes: k141_37_11

25. Glucose-1-phosphatase, EC 3.1.3.10
   D-Glucose 1-phosphate + H2O => D-Glucose + Phosphate  (cytosol)
   Genes: k141_144_106 or k141_258_12 or k141_269_19

26. Glucose-1-phosphatase, EC 3.1.3.10
   D-Glucose 1-phosphate + H2O => D-Glucose + Phosphate  (periplasm)
   Genes: k141_282_35 or k141_287_132

27. Glycine-cleavage complex, EC 1.8.1.4
   Dihydrolipolprotein H2S2X + NAD+ => H+ + Lipoylprotein S2X + NADH  (cytosol)
   Genes: k141_261_3 or k141_289_21 or (k141_289_21 and k141_6_69) or (k141_139_22 and k141_139_23 and k141_289_21)

28. Glucose-1-phosphate adenylyltransferase, EC 2.7.7.27
   ATP + D-Glucose 1-phosphate + H+ => ADPglucose + Diphosphate  (cytosol)
   Genes: k141_53_3 or k141_91_89

29. Glucokinase/hexokinase (glc-A)
   ATP + Alpha D-glucose => ADP + Alpha-D-glucose 6 phosphate + H+  (cytosol)
   Genes: k141_287_25

30. Phosphoenolpyruvate carboxykinase (GTP), EC 4.1.1.32
   GTP + Oxaloacetate => CO2 + GDP + Phosphoenolpyruvate  (cytosol)
   Genes: k141_91_60

31. 1,4-alpha-glucan branching enzyme (glycogen -> bglycogen), EC 2.4.1.18
   Glycogen C6H10O5 => Branching glycogen  (cytosol)
   Genes: k141_91_91

32. Glycogen debranching enzyme (bglycogen -> glycogen), EC 2.4.1.18
   Branching glycogen => Glycogen C6H10O5  (cytosol)
   Genes: k141_91_90

Genes: k141_139_24, k141_133_24, k141_162_10, k141_269_23, k141_322_24, k141_76_5, k141_304_97, k141_127_54, k141_6_52, k141_158_13, k141_250_41, k141_263_3, k141_271_4, k141_290_7, k141_37_81, k141_252_20, k141_258_12, k141_263_13, k141_28_18, k141_322_12, k141_6_27, k141_144_106, k141_269_19, k141_282_35, k141_287_132, k141_302_2, k141_100_58, k141_127_57, k141_263_5, k141_37_87, k141_4_10, k141_261_3, k141_289_21, k141_6_69, k141_139_22, k141_139_23, k141_149_12, k141_91_91, k141_91_90, k141_53_3, k141_91_89, k141_287_25, k141_132_6, k141_167_13, k141_158_38, k141_290_58, k141_289_22, k141_289_23, k141_98_8, k141_91_60, k141_37_31, k141_6_18, k141_263_4, k141_127_127, k141_187_16, k141_290_51, k141_265_7, k141_37_11, k141_156_47, k141_287_49, k141_294_20, k141_6_21

Subsystem: Glycolysis / Gluconeogenesis